NT5023 (franciscozorrilla/melanie_screen_GEMs): Starch and sucrose metabolism
Organism: an organism or community that the file does not name
3 reactions and 3 genes.
The model file names no subsystems; reactions are grouped by the subsystem or pathway that their identifiers have in BiGG, VMH, KEGG or MetaCyc, so a group may be only a fragment of its pathway.

1. Beta-glucosidase (BGLA), EC 3.2.1.74
   H2O + Cellobiose -> 2 D-Glucose  (cytosol)
   Genes: LR134354_1_623

2. Maltose 6  phosphate glucosidase (MAL6PG), EC 3.2.1.122
   H2O + Maltose 6'-phosphate -> D-Glucose 6-phosphate + D-Glucose  (cytosol)

3. Alpha glucosidase (MALT), EC 3.2.1.20
   H2O + Maltose -> 2 D-Glucose  (cytosol)
   Genes: LR134354_1_135 or LR134354_1_2516

Genes: LR134354_1_623, LR134354_1_135, LR134354_1_2516